sucrose degradation II (sucrose synthase) in an organism or community that the file does not name
Subsystem of Rectum.out.p_ctg.gfa.seq.fa.len.circular.fa.192 (ParkinsonLab/ChickenGIT_modeling), a genome-scale metabolic model of an organism or community that the file does not name. It holds 5 reactions and 2 genes.

1. alpha-D-Glucose 1-phosphate 1,6-phosphomutase (rxn00704_c0), EC 5.4.2.2, 2.7.5.1
   Glucose-1-phosphate <=> D-glucose-6-phosphate  (cytosol)
   Genes: Rectum_out_p_ctg_gfa_seq_fa_len_circular_558043_559362

2. D-Ribose 1,5-phosphomutase (rxn00778_c0), EC 5.4.2.7, 2.7.5.6
   Ribose 1-phosphate <=> ribose-5-phosphate  (cytosol)
   Genes: Rectum_out_p_ctg_gfa_seq_fa_len_circular_558043_559362 or Rectum_out_p_ctg_gfa_seq_fa_len_circular_656106_654943

3. alpha-D-Hexose 1-phosphate 1,6-phosphomutase (rxn02379_c0), EC 5.4.2.2, 2.7.5.1
   alpha-D-Hexose 1-phosphate <=> alpha-D-Hexose 6-phosphate  (cytosol)
   Genes: Rectum_out_p_ctg_gfa_seq_fa_len_circular_558043_559362

4. alpha-D-glucose 1,6-phosphomutase (rxn12204_c0), EC 5.4.2.2, 2.7.5.1
   Glucose-1-phosphate <=> beta-D-Glucose 6-phosphate  (cytosol)
   Genes: Rectum_out_p_ctg_gfa_seq_fa_len_circular_558043_559362

5. D-Ribose 1,5-phosphomutase (rxn15115_c0), EC 5.4.2.7, 2.7.5.6
   Ribose 1-phosphate <=> alpha-D-Ribose 5-phosphate  (cytosol)
   Genes: Rectum_out_p_ctg_gfa_seq_fa_len_circular_558043_559362 or Rectum_out_p_ctg_gfa_seq_fa_len_circular_656106_654943